One subsystem of Generated by homology with MetaCyc database (JunGeng/Microbiota-D3), a genome-scale metabolic model of Methanobrevibacter smithii ATCC 35061: 4 reactions and 4 genes.

1. H2-forming methylene-H4MPT dehydrogenase, EC 1.12.98.2
   H2 + 5,10-methenyltetrahydromethanopterin ⇌ 5,10-methylene-tetrahydromethanopterin + H+  (system)
   Genes: hmd
   Rhea 20020; KEGG R04455

2. F420-dependent methylene-H4MPT reductase, EC 1.5.98.2
   N5-methyltetrahydromethanopterin + Oxidized-Factor-F420 ⇌ 5,10-methylene-tetrahydromethanopterin + Reduced-Factor-F420  (system)
   Genes: mer
   Rhea 21147; KEGG R04464

3. formylmethanofuran dehydrogenase, EC 1.2.7.12
   Formyl-methanofurans + 2 Oxidized-ferredoxins + H2O ⇌ CO2 + Methanofurans + H+ + 2 Reduced-ferredoxins  (system)
   Genes: MSM_RS07115
   Rhea 19844; KEGG R03015

4. methenyltetrahydropterin cyclohydrolase;methenyl-H4SPT cyclohydrolase;methenyl-H4MPT cyclohydrolase, EC 3.5.4.27
   5,10-methenyltetrahydromethanopterin + H2O ⇌ 5-formyl-tetrahydromethanopterin + H+  (system)
   Genes: mch
   Rhea 19056; KEGG R03464

Genes: hmd, MSM_RS07115, mch, mer

Subsystem: reductive acetyl coenzyme A pathway II (autotrophic methanogens)